One subsystem of AGORA2 Acinetobacter baumannii OIFC035, a genome-scale metabolic model of Acinetobacter baumannii OIFC035, version 2.01: 34 reactions and 19 genes.

1. Ethanolamine ammonia-lyase, EC 4.3.1.7
   Ethanolamine → Acetaldehyde + Ammonium  (cytosol)
   Genes: ACIN5035_RS05560 or ACIN5035_RS05565
   Rhea 15316; KEGG R00749; MetaNetX MNXR97968

2. glucosamine-1-phosphate N-acetyltransferase, EC 2.3.1.157
   Acetyl-CoA + D-Glucosamine 1-phosphate → N-Acetyl-D-glucosamine 1-phosphate + CoA + H+  (cytosol)
   Genes: 903926.3.800_5_4.peg
   MetaNetX MNXR2417

3. glutamine synthetase (uaaAgld), EC 6.3.1.2
   ATP + Ammonium + Undecaprenyl-diphospho-N-acetylmuramoyl-(N-acetylglucosamine)-L-alanyl-D-glutamyl-L-lysyl-D-alanyl-D-alanine → ADP + H+ + phosphate + Undecaprenyl-diphospho-N-acetylmuramoyl-(N-acetylglucosamine)-L-alanyl-D-glutaminyl-L-lysyl-D-alanyl-D-alanine  (cytosol)
   Genes: ACIN5035_RS06875
   MetaNetX MNXR83019

4. 3-hydroxybutyryl-CoA dehydrogenase, EC 1.1.1.157
   3-hydroxyadipyl-CoA + NAD+ → 2 H+ + NADH + 3-Oxoadipyl-CoA  (cytosol)

5. Hexadecanoyl(palmitoyl)-glycerol-3-phosphate O-acyltransferase
   Glycerol 3-phosphate + fa6coa,Iso-C16:0 CoA Isohexadecanoyl-CoA ⇌ 1-hexadecanoyl-sn-glycerol 3-phosphate + CoA  (cytosol)
   Genes: ACIN5035_RS19445
   MetaNetX MNXR80496

6. phosphoglucosamine mutase, EC 5.4.2.10
   D-Glucosamine 1-phosphate ⇌ D-Glucosamine 6-phosphate  (cytosol)
   Genes: 903926.3.882_3.peg
   MetaNetX MNXR4183

7. Polyglycerol-phosphate alpha-glucosyltransferase
   Prenol-45n teichoic acid + 45 UDPglucose ⇌ 45 H+ + Prenol-45n teichoic acid-glucose substituted + 45 UDP  (cytosol)
   Genes: ACIN5035_RS14335 or ACIN5035_RS21955
   MetaNetX MNXR80491

8. Stearoyl-glycerol-3-phosphate O-acyltransferase
   Glycerol 3-phosphate + Stearoyl-CoA (n-C18:0CoA) → 1-octadecanoyl-sn-glycerol 3-phosphate + CoA  (cytosol)
   Genes: ACIN5035_RS19445
   MetaNetX MNXR92341

9. Tetradecanoyl-CoA(myristoyl)-glycerol-3-phosphate O-acyltransferase
   Glycerol 3-phosphate + Tetradecanoyl-CoA (n-C14:0CoA) ⇌ 1-tetradecanoyl-sn-glycerol 3-phosphate + CoA  (cytosol)
   Genes: ACIN5035_RS19445
   MetaNetX MNXR28660

10. DTDP-4-Dehydrorhamnose 3, 5-Epimerase, EC 5.1.3.13
   dTDP-4-dehydro-6-deoxy-alpha-D-glucose(2-) → dTDP-4-dehydro-6-deoxy-L-mannose(2-)  (cytosol)
   MetaNetX MNXR74752

11. Myristoyl-lipoteichoic acid synthesis n=24 linked glucose substituted
   Myristoyllipoteichoic acid (n=24), linked, unsubstituted + 24 UDPglucose ⇌ 24 H+ + Myristoyllipoteichoic acid (n=24), linked, glucose substituted + 24 UDP  (cytosol)
   Genes: ACIN5035_RS14335 or ACIN5035_RS21955
   MetaNetX MNXR80535

12. Palmitoyl-lipoteichoic acid synthesis n=24 linked glucose substituted
   Palmitoyllipoteichoic acid (n=24), linked, unsubstituted + 24 UDPglucose ⇌ 24 H+ + Palmitoyllipoteichoic acid (n=24), linked, glucose substituted + 24 UDP  (cytosol)
   Genes: ACIN5035_RS14335 or ACIN5035_RS21955
   MetaNetX MNXR80534

13. Stearoyl-lipoteichoic acsd synthesis n=24 linked glucose substituted
   Stearoyllipoteichoic acid (n=24), linked, unsubstituted + 24 UDPglucose ⇌ 24 H+ + Stearoyllipoteichoic acid (n=24), linked, glucose substituted + 24 UDP  (cytosol)
   Genes: ACIN5035_RS21955 or ACIN5035_RS14335
   MetaNetX MNXR80536

14. Anteisopentadecanoyl-lipoteichoic acid synthesis n=24 linked glucose substituted
   Anteisopentadecanoyllipoteichoic acid (n=24), linked, unsubstituted + 24 UDPglucose ⇌ Anteisopentadecanoyllipoteichoic acid (n=24), linked, glucose substituted + 24 H+ + 24 UDP  (cytosol)
   Genes: ACIN5035_RS21955 or ACIN5035_RS14335
   MetaNetX MNXR80541

15. Anteisoheptadecanoyl-lipoteichoic acid synthesis n=24 linked glucose substituted
   Anteisoheptadecanoyllipoteichoic acid (n=24), linked, unsubstituted + 24 UDPglucose ⇌ Anteisoheptadecanoyllipoteichoic acid (n=24), linked, glucose substituted + 24 H+ + 24 UDP  (cytosol)
   Genes: ACIN5035_RS14335 or ACIN5035_RS21955
   MetaNetX MNXR80538

16. Isotetradecanoyl-lipoteichoic acid synthesis n=24 linked glucose substituted
   Isotetradecanoyllipoteichoic acid (n=24), linked, unsubstituted + 24 UDPglucose ⇌ 24 H+ + Isotetradecanoyllipoteichoic acid (n=24), linked, glucose substituted + 24 UDP  (cytosol)
   Genes: ACIN5035_RS14335 or ACIN5035_RS21955
   MetaNetX MNXR80539

17. Isopentadecanoyl-lipoteichoic acid synthesis n=24 linked glucose substituted
   Isopentadecanoyllipoteichoic acid (n=24), linked, unsubstituted + 24 UDPglucose ⇌ 24 H+ + Isopentadecanoyllipoteichoic acid (n=24), linked, glucose substituted + 24 UDP  (cytosol)
   Genes: ACIN5035_RS21955 or ACIN5035_RS14335
   MetaNetX MNXR80540

18. Isohexadecanoyl-lipoteichoic acid synthesis n=24 linked glucose substituted
   Isohexadecanoyllipoteichoic acid (n=24), linked, unsubstituted + 24 UDPglucose ⇌ 24 H+ + Isohexadecanoyllipoteichoic acid (n=24), linked, glucose substituted + 24 UDP  (cytosol)
   Genes: ACIN5035_RS14335 or ACIN5035_RS21955
   MetaNetX MNXR80542

19. Isoheptadecanoyl-lipoteichoic acid synthesis n=24 linked glucose substituted
   Isoheptadecanoyllipoteichoic acid (n=24), linked, unsubstituted + 24 UDPglucose ⇌ 24 H+ + Isoheptadecanoyllipoteichoic acid (n=24), linked, glucose substituted + 24 UDP  (cytosol)
   Genes: ACIN5035_RS14335 or ACIN5035_RS21955
   MetaNetX MNXR80537

20. UDP-N-acetylenolpyruvoylglucosamine reductase, EC 1.1.1.158
   H+ + NADPH + UDP-N-acetyl-3-O-(1-carboxyvinyl)-D-glucosamine → NADP+ + UDP-N-acetylmuramate  (cytosol)
   Genes: ACIN5035_RS13625
   MetaNetX MNXR55988

21. UDP-N-acetylmuramoyl-L-alanine synthetase, EC 6.3.2.8
   L-alanine + ATP + UDP-N-acetylmuramate → ADP + H+ + phosphate + UDP-N-acetylmuramoyl-L-alanine  (cytosol)
   Genes: ACIN5035_RS08795
   MetaNetX MNXR55986

22. UDP-N-acetylmuramoyl-L-alanyl-D-glutamate synthetase, EC 6.3.2.9
   ATP + D-Glutamate + UDP-N-acetylmuramoyl-L-alanine → ADP + H+ + phosphate + UDP-N-acetylmuramoyl-L-alanyl-D-glutamate  (cytosol)
   Genes: ACIN5035_RS05150
   MetaNetX MNXR5205

23. UDP-N-acetylmuramoyl-L-alanyl-D-glutamyl-meso-2,6-diaminopimelate synthetase, EC 6.3.2.13
   meso-2,6-Diaminoheptanedioate + ATP + UDP-N-acetylmuramoyl-L-alanyl-D-glutamate → ADP + H+ + phosphate + UDP-N-acetylmuramoyl-L-alanyl-D-gamma-glutamyl-meso-2,6-diaminopimelate  (cytosol)
   Genes: ACIN5035_RS09480
   MetaNetX MNXR5186

24. UDP-N-acetylmuramoyl-L-alanyl-D-glutamyl-meso-2,6-diaminopimeloyl-D-alanyl-D-alanine synthetase, EC 6.3.2.15
   D-Alanyl-D-alanine + ATP + UDP-N-acetylmuramoyl-L-alanyl-D-gamma-glutamyl-meso-2,6-diaminopimelate → ADP + H+ + phosphate + UDP-N-acetylmuramoyl-L-alanyl-D-glutamyl-meso-2,6-diaminopimeloyl-D-alanyl-D-alanine  (cytosol)
   MetaNetX MNXR5251

25. phospho-N-acetylmuramoyl-pentapeptide-transferase (meso-2,6-diaminopimelate), EC 2.7.8.13
   Undecaprenyl phosphate + UDP-N-acetylmuramoyl-L-alanyl-D-glutamyl-meso-2,6-diaminopimeloyl-D-alanyl-D-alanine → Undecaprenyl-diphospho-N-acetylmuramoyl-L-alanyl-D-glutamyl-meso-2,6-diaminopimeloyl-D-alanyl-D-alanine + UMP  (cytosol)
   Genes: ACIN5035_RS09490
   MetaNetX MNXR4101

26. UDP-N-acetylglucosamine-N-acetylmuramyl-(pentapeptide)pyrophosphoryl-undecaprenol N-acetylglucosamine transferase, EC 2.4.1.227
   UDP-N-acetyl-alpha-D-glucosamine(2-) + Undecaprenyl-diphospho-N-acetylmuramoyl-L-alanyl-D-glutamyl-meso-2,6-diaminopimeloyl-D-alanyl-D-alanine → H+ + Undecaprenyl-diphospho-N-acetylmuramoyl-(N-acetylglucosamine)-L-ala-D-glu-meso-2,6-diaminopimeloyl-D-ala-D-ala + UDP  (cytosol)
   Genes: ACIN5035_RS08790
   MetaNetX MNXR55985

27. glutamine synthetase (uaagmda), EC 6.3.1.2
   ATP + Ammonium + Undecaprenyl-diphospho-N-acetylmuramoyl-(N-acetylglucosamine)-L-ala-D-glu-meso-2,6-diaminopimeloyl-D-ala-D-ala → ADP + H+ + phosphate + Undecaprenyl-diphospho-N-acetylmuramoyl-(N-acetylglucosamine)-L-alanyl-D-glutaminyl-meso-2,6-diaminopimeloyl-D-alanyl-D-alanine  (cytosol)
   Genes: ACIN5035_RS06875
   MetaNetX MNXR83021

28. Peptidoglycan subunit synthesis
   Peptidoglycan polymer (n-1 subunits) + H+ + Undecaprenyl-diphospho-N-acetylmuramoyl-(N-acetylglucosamine)-L-ala-D-glu-meso-2,6-diaminopimeloyl-D-ala-D-ala → Peptidoglycan polymer (n subunits) + CO2 + Undecaprenyl diphosphate  (cytosol)
   Genes: ACIN5035_RS06550 or ACIN5035_RS09505
   MetaNetX MNXR67415

29. undecaprenyl-diphosphatase, EC 3.6.1.27
   H2O + Undecaprenyl diphosphate → H+ + phosphate + Undecaprenyl phosphate  (cytosol)
   Genes: ACIN5035_RS21275
   MetaNetX MNXR55989

30. phospho-N-acetylmuramoyl-pentapeptide-transferase (gamma-glutamate), EC 2.7.8.13
   UDP-N-acetylmuramoyl-L-alanyl-gamma-D-glutamyl-L-lysyl-D-alanyl-D-alanine + Undecaprenyl phosphate → Undecaprenyl-diphospho-N-acetylmuramoyl-L-alanyl-gamma-D-glutamyl-L-lysyl-D-alanyl-D-alanine + UMP  (cytosol)
   Genes: ACIN5035_RS09490
   MetaNetX MNXR55822

31. UDP-N-acetylglucosamine-N-acetylmuramyl-(pentapeptide)pyrophosphoryl-undecaprenol N-acetylglucosamine transferase, EC 2.4.1.227
   Undecaprenyl-diphospho-N-acetylmuramoyl-L-alanyl-gamma-D-glutamyl-L-lysyl-D-alanyl-D-alanine + UDP-N-acetyl-alpha-D-glucosamine(2-) → H+ + Undecaprenyl-diphospho-N-acetylmuramoyl-(N-acetylglucosamine)-L-alanyl-gamma-D-glutamyl-L-lysyl-D-alanyl-D-alanine + UDP  (cytosol)
   Genes: ACIN5035_RS08790
   MetaNetX MNXR55984

32. glutamine synthetase (uaaGgla), EC 6.3.1.2
   ATP + Ammonium + Undecaprenyl-diphospho-N-acetylmuramoyl-(N-acetylglucosamine)-L-alanyl-gamma-D-glutamyl-L-lysyl-D-alanyl-D-alanine → ADP + H+ + phosphate + Undecaprenyl-diphospho-N-acetylmuramoyl-(N-acetylglucosamine)-L-alanyl-D-isoglutaminyl-L-lysyl-D-alanyl-D-alanine  (cytosol)
   Genes: ACIN5035_RS06875
   MetaNetX MNXR83020

33. Undecaprenyl diphosphate synthase, EC 2.5.1.31
   Farnesyl diphosphate + 8 Isopentenyl diphosphate → 8 Diphosphate + Undecaprenyl diphosphate  (cytosol)
   Genes: ACIN5035_RS13860
   MetaNetX MNXR55990

34. URFGTT, EC 2.1.1.-
   2-Octaprenyl-6-methoxy-1,4-benzoquinone + S-Adenosyl-L-methionine → 2-Octaprenyl-3-methyl-6-methoxy-1,4-benzoquinone + S-Adenosyl-L-homocysteine + H+  (cytosol)
   Genes: 903926.3.1484_13.peg
   MetaNetX MNXR56039

Subsystem: Cell wall biosynthesis